# Lipoic acid metabolism - Cronobacter sakazakii ATCC BAA-894
KEGG pathway esa00785
Organism: Cronobacter sakazakii ATCC BAA-894 (Prokaryotes > Bacteria > Enterobacteria > Cronobacter)
Derived from the reference map by orthology, which does not show that the pathway is active here.
Class: Metabolism > Metabolism of cofactors and vitamins

Pyruvate oxidation, pyruvate => acetyl-CoA (module M00307, complete in this genome)
1) Pyruvate + Thiamin diphosphate => 2-(alpha-Hydroxyethyl)thiamine diphosphate. Pyruvate + Thiamin diphosphate <=> 2-(alpha-Hydroxyethyl)thiamine diphosphate + CO2 (R00014, EC 1.2.4.1). Catalysed by pyruvate dehydrogenase E1 component: ESA_03223.
2) 2-(alpha-Hydroxyethyl)thiamine diphosphate + Enzyme N6-(lipoyl)lysine <=> [Dihydrolipoyllysine-residue acetyltransferase] S-acetyldihydrolipoyllysine + Thiamin diphosphate (R03270, EC 1.2.4.1). Catalysed by pyruvate dehydrogenase E1 component: ESA_03223.
3) [Dihydrolipoyllysine-residue acetyltransferase] S-acetyldihydrolipoyllysine => Acetyl-CoA + Enzyme N6-(dihydrolipoyl)lysine. Acetyl-CoA + Enzyme N6-(dihydrolipoyl)lysine <=> CoA + [Dihydrolipoyllysine-residue acetyltransferase] S-acetyldihydrolipoyllysine (R02569, EC 2.3.1.12). Catalysed by pyruvate dehydrogenase E2 component (dihydrolipoyllysine-residue acetyltransferase): ESA_03222.
* Alternative to steps 1-3: Pyruvate => Acetyl-CoA. Pyruvate + CoA + NAD+ <=> Acetyl-CoA + CO2 + NADH + H+ (R00209, EC 1.2.1.104). Catalysed by pyruvate dehydrogenase E1 component: ESA_03223; dihydrolipoyl dehydrogenase: ESA_03220; pyruvate dehydrogenase E2 component (dihydrolipoyllysine-residue acetyltransferase): ESA_03222. Alternatively: 2 Reduced ferredoxin + Acetyl-CoA + CO2 + 2 H+ <=> 2 Oxidized ferredoxin + Pyruvate + CoA (R01196, EC 1.2.7.1). Catalysed by pyruvate-ferredoxin/flavodoxin oxidoreductase: ESA_01684. Alternatively: Pyruvate + CoA + Oxidized flavodoxin <=> Acetyl-CoA + CO2 + Reduced flavodoxin (R10866, EC 1.2.8.1). Catalysed by pyruvate-ferredoxin/flavodoxin oxidoreductase: ESA_01684.
4) Enzyme N6-(dihydrolipoyl)lysine <=> Enzyme N6-(lipoyl)lysine. Enzyme N6-(dihydrolipoyl)lysine + NAD+ <=> Enzyme N6-(lipoyl)lysine + NADH + H+ (R07618, EC 1.8.1.4). Catalysed by dihydrolipoyl dehydrogenase: ESA_03220.

Lipoic acid biosynthesis, plants and bacteria, octanoyl-ACP => dihydrolipoyl-E2/H (module M00881, complete in this genome)
1) Octanoyl-[acp] => [Lipoyl-carrier protein E2]-N6-octanoyl-L-lysine. Octanoyl-[acp] + Lipoyl-carrier protein E2 <=> [Lipoyl-carrier protein E2]-N6-octanoyl-L-lysine + Acyl-carrier protein (R12427, EC 2.3.1.181). Catalysed by lipoyl(octanoyl) transferase: ESA_02697.
2) [Lipoyl-carrier protein E2]-N6-octanoyl-L-lysine => Enzyme N6-(dihydrolipoyl)lysine. [Lipoyl-carrier protein E2]-N6-octanoyl-L-lysine + [Fe-S] cluster scaffold protein carrying a [4Fe-4S]2+ cluster + 2 S-Adenosyl-L-methionine + 2 Reduced [2Fe-2S] ferredoxin + 8 H+ <=> Enzyme N6-(dihydrolipoyl)lysine + [Fe-S] cluster scaffold protein + 2 Hydrogen sulfide + 4 Fe2+ + 2 L-Methionine + 2 5'-Deoxyadenosine + 2 Oxidized [2Fe-2S] ferredoxin (R12423, EC 2.8.1.8). Catalysed by lipoyl synthase: ESA_02700.
3) From the substrate of step 1: Octanoyl-[acp] => [Glycine cleavage system H]-N6-octanoyl-L-lysine. Octanoyl-[acp] + Glycine cleavage system H <=> [Glycine cleavage system H]-N6-octanoyl-L-lysine + Acyl-carrier protein (R12428, EC 2.3.1.181). Catalysed by lipoyl(octanoyl) transferase: ESA_02697.
4) [Glycine cleavage system H]-N6-octanoyl-L-lysine => Dihydrolipoylprotein. [Glycine cleavage system H]-N6-octanoyl-L-lysine + [Fe-S] cluster scaffold protein carrying a [4Fe-4S]2+ cluster + 2 S-Adenosyl-L-methionine + 2 Reduced [2Fe-2S] ferredoxin + 8 H+ <=> Dihydrolipoylprotein + [Fe-S] cluster scaffold protein + 2 Hydrogen sulfide + 4 Fe2+ + 2 L-Methionine + 2 5'-Deoxyadenosine + 2 Oxidized [2Fe-2S] ferredoxin (R12424, EC 2.8.1.8). Catalysed by lipoyl synthase: ESA_02700.

Glycine cleavage system (module M00621, complete in this genome)
1) Glycine + Lipoylprotein <=> [Protein]-S8-aminomethyldihydrolipoyllysine + CO2 (R03425, EC 1.4.4.2). Catalysed by glycine cleavage system P protein (glycine dehydrogenase): ESA_00426.
2) [Protein]-S8-aminomethyldihydrolipoyllysine + Tetrahydrofolate <=> Dihydrolipoylprotein + 5,10-Methylenetetrahydrofolate + Ammonia (R04125, EC 2.1.2.10). Catalysed by glycine cleavage system T protein (aminomethyltransferase): ESA_00424.
3) Dihydrolipoylprotein <=> Lipoylprotein. Dihydrolipoylprotein + NAD+ <=> Lipoylprotein + NADH + H+ (R03815, EC 1.8.1.4). Catalysed by dihydrolipoyl dehydrogenase: ESA_03220.
4) From the substrate of step 2: Glycine + Tetrahydrofolate => Ammonia + 5,10-Methylenetetrahydrofolate. Glycine + Tetrahydrofolate + NAD+ <=> 5,10-Methylenetetrahydrofolate + Ammonia + CO2 + NADH + H+ (R01221, EC 1.4.1.27). Catalysed by glycine cleavage system P protein (glycine dehydrogenase): ESA_00426; dihydrolipoyl dehydrogenase: ESA_03220; glycine cleavage system T protein (aminomethyltransferase): ESA_00424; glycine cleavage system H protein: ESA_00425.

Further reactions
* 2-Oxoglutarate + Thiamin diphosphate => 3-Carboxy-1-hydroxypropyl-ThPP. 2-Oxoglutarate + Thiamin diphosphate <=> 3-Carboxy-1-hydroxypropyl-ThPP + CO2 (R00621, EC 1.2.4.2). Catalysed by 2-oxoglutarate dehydrogenase E1 component: ESA_02622.
* 3-Carboxy-1-hydroxypropyl-ThPP + Enzyme N6-(lipoyl)lysine <=> [Dihydrolipoyllysine-residue succinyltransferase] S-succinyldihydrolipoyllysine + Thiamin diphosphate (R03316, EC 1.2.4.2). Catalysed by 2-oxoglutarate dehydrogenase E1 component: ESA_02622.
* [Dihydrolipoyllysine-residue succinyltransferase] S-glutaryldihydrolipoyllysine => Enzyme N6-(dihydrolipoyl)lysine + Glutaryl-CoA. Glutaryl-CoA + Enzyme N6-(dihydrolipoyl)lysine <=> CoA + [Dihydrolipoyllysine-residue succinyltransferase] S-glutaryldihydrolipoyllysine (R02571, EC 2.3.1.61). Catalysed by 2-oxoglutarate dehydrogenase E2 component (dihydrolipoamide succinyltransferase): ESA_02621.
* [Dihydrolipoyllysine-residue succinyltransferase] S-succinyldihydrolipoyllysine => Succinyl-CoA + Enzyme N6-(dihydrolipoyl)lysine. Succinyl-CoA + Enzyme N6-(dihydrolipoyl)lysine <=> CoA + [Dihydrolipoyllysine-residue succinyltransferase] S-succinyldihydrolipoyllysine (R02570, EC 2.3.1.61). Catalysed by 2-oxoglutarate dehydrogenase E2 component (dihydrolipoamide succinyltransferase): ESA_02621.
* (R)-Lipoate => Lipoyl-AMP. ATP + (R)-Lipoate <=> Diphosphate + Lipoyl-AMP (R07770, EC 6.3.1.20). Catalysed by lipoate---protein ligase: ESA_03366.
* Octanoic acid => [Lipoyl-carrier protein E2]-N6-octanoyl-L-lysine. ATP + Octanoic acid + Lipoyl-carrier protein E2 <=> [Lipoyl-carrier protein E2]-N6-octanoyl-L-lysine + AMP + Diphosphate (R12429, EC 6.3.1.20). Catalysed by lipoate---protein ligase: ESA_03366.
* (R)-Lipoate => Lipoylprotein. ATP + (R)-Lipoate + Glycine cleavage system H <=> Lipoylprotein + AMP + Diphosphate (R12433, EC 6.3.1.20). Catalysed by lipoate---protein ligase: ESA_03366.
* Dihydrolipoate => Dihydrolipoyl-AMP. ATP + Dihydrolipoate <=> Dihydrolipoyl-AMP + Diphosphate (R12434). Catalysed by lipoate---protein ligase: ESA_03366.
* (R)-Lipoate => Enzyme N6-(lipoyl)lysine. ATP + (R)-Lipoate + Lipoyl-carrier protein E2 <=> Enzyme N6-(lipoyl)lysine + AMP + Diphosphate (R12449, EC 6.3.1.20). Catalysed by lipoate---protein ligase: ESA_03366.

Modules complete in this genome
* Glycine cleavage system (M00621)
* Pyruvate oxidation, pyruvate => acetyl-CoA (M00307)
* Lipoic acid biosynthesis, plants and bacteria, octanoyl-ACP => dihydrolipoyl-E2/H (M00881)
